Model Exported from COBRA Toolbox (emilpaulitz/PCM): Thiamine metabolism
Organism: an organism or community that the file does not name
21 reactions and 5 genes.

- Adenosine 5-triphosphate + 5-phosphoribosyl-N-formyl glycineamidine + 2.38924 prot_G00811 => Adenosine 5-diphosphate + Orthophosphate + H+, proton + 5-Aminoimidazole ribonucleotide in the chloroplast. 2-Formamido-5-phospo-ribosyl acetamide cyclo-ligase (EC 6.3.3.1), encoded by ATSah_0_3G50250.
- Orthophosphate + H+, proton + Thiamin monophosphate + 0.447002 prot_standard => H2O, water + ThPP, Thiamine pyrophosphate in the chloroplast. thiamin diphosphate phosphohydrolase (reversible) (EC 3.6.1.15), no gene assigned. Enzyme unknown. Rxn required for thiamine metabolism
- H2O, water + ThPP, Thiamine pyrophosphate + 0.447002 prot_standard => Orthophosphate + H+, proton + Thiamin monophosphate in the chloroplast. thiamin diphosphate phosphohydrolase (EC 3.6.1.15), no gene assigned. Enzyme unknown. Rxn required for thiamine metabolism
- H+, proton + 4-Methyl-5-(2-phosphooxyethyl)thiazole + 4-Amino-5-hydroxymethyl-2-methylpyrimidine diphosphate + 3.98039 prot_Q5M731 => Diphosphate, Pyrophosphate + Thiamin monophosphate in the chloroplast. 2-methyl-4-amino-5-hydroxymethylpyrimidine-diphosphate:4-methyl-5-(2-phosphoethyl)-thiazole 2-methyl-4-aminopyridine-5-methenyltransferase (EC 2.5.1.3), encoded by At1g22940. Imported from aragem model, gpr from Uniprot
- Diphosphate, Pyrophosphate + H+, proton + Thiamin monophosphate + CO2, carbon dioxide + 3.98039 prot_Q5M731 => 4-Amino-5-hydroxymethyl-2-methylpyrimidine diphosphate + 2-(2-Carboxy-4-methylthiazol-5-yl)ethyl phosphate in the chloroplast. 2-methyl-4-amino-5-hydroxymethylpyrimidine-diphosphate:2-(2-carboxy-4-methylthiazol-5-yl)ethyl phosphate 2-methyl-4-aminopyrimidine-5-methenyltransferase (reversible) (EC 2.5.1.3), encoded by At1g22940.
- 4-Amino-5-hydroxymethyl-2-methylpyrimidine diphosphate + 2-(2-Carboxy-4-methylthiazol-5-yl)ethyl phosphate + 3.98039 prot_Q5M731 => Diphosphate, Pyrophosphate + H+, proton + Thiamin monophosphate + CO2, carbon dioxide in the chloroplast. 2-methyl-4-amino-5-hydroxymethylpyrimidine-diphosphate:2-(2-carboxy-4-methylthiazol-5-yl)ethyl phosphate 2-methyl-4-aminopyrimidine-5-methenyltransferase (EC 2.5.1.3), encoded by At1g22940.
- Adenosine 5-triphosphate + H+, proton + 4-Amino-5-hydroxymethyl-2-methylpyrimidine + 344.525 prot_Q5M731 => Adenosine 5-diphosphate + 4-Amino-2-methyl-5-(phosphooxymethyl)pyrimidine in the chloroplast. ATP:4-amino-5-hydroxymethyl-2-methylpyrimidine 5-phosphotransferase (EC 2.7.1.49), encoded by At1g22940. Imported from aragem model, gpr from Uniprot
- Formate + L-Methionine + H+, proton + CO + 4-Amino-2-methyl-5-(phosphooxymethyl)pyrimidine + 5'-Deoxyadenosine + 0.991049 prot_O82392 => 5-Aminoimidazole ribonucleotide + S-Adenosylmethionine in the chloroplast. 5-amino-1-(5-phospho-D-ribosyl)imidazole formate-lyase (decarboxylating, 4-amino-2-methyl-5-phosphomethylpyrimidine-forming) (reversible) (EC 4.1.99.17), encoded by At2g29630.
- 5-Aminoimidazole ribonucleotide + S-Adenosylmethionine + 1.45132 prot_O82392 => Formate + L-Methionine + H+, proton + CO + 4-Amino-2-methyl-5-(phosphooxymethyl)pyrimidine + 5'-Deoxyadenosine in the chloroplast. 5-amino-1-(5-phospho-D-ribosyl)imidazole formate-lyase (decarboxylating, 4-amino-2-methyl-5-phosphomethylpyrimidine-forming) (EC 4.1.99.17), encoded by At2g29630.
- Glycine + H+, proton + [Protein]-L-cysteine + NAD+ + 1.22095 prot_Q38814 => 3 H2O, water + Nicotinamide + ADP-5-ethyl-4-methylthiazole-2-carboxylate + [Protein]-dehydroalanine in the chloroplast. NAD+:glycine ADP-D-ribosyltransferase (dehydroalanine-producing) (EC 2.4.2.60), encoded by At5g54770.
- H2O, water + Thiamine + 0.447002 prot_standard => H+, proton + 4-Amino-5-hydroxymethyl-2-methylpyrimidine + 5-(2-Hydroxyethyl)-4-methylthiazole in the chloroplast. thiamin hydrolase (EC 3.5.99.2), no gene assigned. Evidence and GPR from Uniprot or BRENDA
- Adenosine 5-monophosphate + 2 H+, proton + 2-(2-Carboxy-4-methylthiazol-5-yl)ethyl phosphate + 0.730471 prot_Q38814 => H2O, water + ADP-5-ethyl-4-methylthiazole-2-carboxylate in the chloroplast. (reversible), encoded by At5g54770.
- H2O, water + Thiamin monophosphate + 0.447002 prot_standard => Orthophosphate + Thiamine in the chloroplast. thiamin monophosphate phosphohydrolase (EC 3.1.3.1, 3.1.3.100, 3.1.3.2), no gene assigned. Imported from aragem model, gpr from Uniprot
- Adenosine 5-triphosphate + Thiamine + 0.447002 prot_standard => Adenosine 5-monophosphate + ThPP, Thiamine pyrophosphate + H+, proton in the chloroplast. ATP:thiamine diphosphotransferase (EC 2.7.6.2), no gene assigned. Evidence and GPR from Uniprot or BRENDA
- H+, proton + [Protein]-dehydroalanine + Hydrosulfide + 0.447002 prot_standard => [Protein]-L-cysteine in the chloroplast. unknown reaction; added to make thiamine phostphate biosynthesis possible, no gene assigned.
- H2O, water + ADP-5-ethyl-4-methylthiazole-2-carboxylate + 1.21148 prot_Q38814 => Adenosine 5-monophosphate + 2 H+, proton + 2-(2-Carboxy-4-methylthiazol-5-yl)ethyl phosphate in the chloroplast. R10711, encoded by At5g54770.
- Adenosine 5-triphosphate + 5-(2-Hydroxyethyl)-4-methylthiazole + 0.447002 prot_standard => Adenosine 5-diphosphate + H+, proton + 4-Methyl-5-(2-phosphooxyethyl)thiazole in the chloroplast. ATP:4-methyl-5-(2-hydroxyethyl)thiazole 2-phosphotransferase (EC 2.7.1.50), no gene assigned. Evidence and GPR from Uniprot or BRENDA
- Adenosine 5-triphosphate + 4-Amino-2-methyl-5-(phosphooxymethyl)pyrimidine + 0.447002 prot_standard => Adenosine 5-diphosphate + 2 H+, proton + 4-Amino-5-hydroxymethyl-2-methylpyrimidine diphosphate in the chloroplast. ATP:4-amino-2-methyl-5-phosphomethylpyrimidine phosphotransferase (EC 2.7.4.7), no gene assigned. Imported from aragem model, gpr from Uniprot
- Adenosine 5-triphosphate + Thiamin monophosphate + 0.447002 prot_standard => Adenosine 5-diphosphate + ThPP, Thiamine pyrophosphate in the chloroplast. ATP:thiamin-phosphate phosphotransferase (EC 2.7.4.16), no gene assigned. Evidence and GPR from Uniprot or BRENDA
- Cysteine + [Enzyme]-cysteine + 0.779852 prot_G00280 => L-Alanine + [Enzyme]-S-sulfanylcysteine in the chloroplast. L-cysteine:[enzyme]-cysteine sulfurtransferase (EC 2.8.1.7), encoded by ATSah_0_1G17300.
- L-Alanine + [Enzyme]-S-sulfanylcysteine + 0.779852 prot_G00280 => Cysteine + [Enzyme]-cysteine in the chloroplast. L-cysteine:[enzyme]-cysteine sulfurtransferase (reversible) (EC 2.8.1.7), encoded by ATSah_0_1G17300.